Lactobacillus delbrueckii subsp. bulgaricus PB2003/044-T3-4 (Tjmoutinho/Lactobacillus): Glutathione metabolism
Organism: Lactobacillus delbrueckii subsp. bulgaricus
3 reactions and 3 genes.
The model file names no subsystems; reactions are grouped by the subsystem or pathway that their identifiers have in BiGG, VMH, KEGG or MetaCyc, so a group may be only a fragment of its pathway.

1. L-cysteinylglycine dipeptidase (rxn00650_c), EC 3.4.11.1, 3.4.11.2, 3.4.11.23
   H2O + Cys-Gly ⇌ Glycine + L-Cysteine  (cytosol)
   Genes: 784613_._4_._peg_._630 or 784613_._4_._peg_._455

2. glutathione gamma-glutamylaminopeptidase (rxn00350_c), EC 2.3.2.2, 3.4.19.13
   L-Glutamate + Cys-Gly → H2O + GSH  (cytosol)

3. Thiosulfate:thiol sulfurtransferase (rxn06060_c), EC 2.8.1.3
   2 GSH + H2S2O3 ⇌ H+ + Sulfite + Oxidized glutathione + H2S  (cytosol)
   Genes: 784613_._4_._peg_._181

Genes: 784613_._4_._peg_._630, 784613_._4_._peg_._455, 784613_._4_._peg_._181